# Carbon metabolism - Candidatus Tyloplasma litorale
KEGG pathway tll01200
Organism: Candidatus Tyloplasma litorale (Prokaryotes > Bacteria > Mycoplasmatota > Tyloplasma)
The steps and any description are KEGG's general ones. This genome's genes are matched to them by orthology.
Only part of this genome's gene assignments is listed here.
Class: Pathway map

[Glycolysis (Embden-Meyerhof pathway), glucose => pyruvate (module M00001, complete in this genome)]
Step 1: alpha-D-Glucose => alpha-D-Glucose 6-phosphate. ATP + alpha-D-Glucose <=> ADP + alpha-D-Glucose 6-phosphate (R01786, EC 2.7.1.2). Catalysed by glucokinase: TYPL_3840.
Step 2: alpha-D-Glucose 6-phosphate <=> D-Fructose 6-phosphate (R13199, EC 5.3.1.9). Catalysed by glucose-6-phosphate isomerase: TYPL_4610.
Step 3: D-Fructose 6-phosphate => D-Fructose 1,6-bisphosphate. ATP + D-Fructose 6-phosphate <=> ADP + D-Fructose 1,6-bisphosphate (R00756, EC 2.7.1.11). Catalysed by 6-phosphofructokinase 1: pfkA (TYPL_3600).
Step 4: D-Fructose 1,6-bisphosphate <=> Glycerone phosphate + D-Glyceraldehyde 3-phosphate (R01068, EC 4.1.2.13). Catalysed by fructose-bisphosphate aldolase, class II: fbaA (TYPL_0370).
Step 5: Glycerone phosphate <=> D-Glyceraldehyde 3-phosphate. D-Glyceraldehyde 3-phosphate <=> Glycerone phosphate (R01015, EC 5.3.1.1). Catalysed by triosephosphate isomerase (TIM): tpiA (TYPL_3670).
Step 6: D-Glyceraldehyde 3-phosphate <=> 3-Phospho-D-glyceroyl phosphate. D-Glyceraldehyde 3-phosphate + Orthophosphate + NAD+ <=> 3-Phospho-D-glyceroyl phosphate + NADH + H+ (R01061, EC 1.2.1.12). Catalysed by glyceraldehyde 3-phosphate dehydrogenase (phosphorylating): TYPL_3720.
Step 7: 3-Phospho-D-glyceroyl phosphate <=> 3-Phospho-D-glycerate. ATP + 3-Phospho-D-glycerate <=> ADP + 3-Phospho-D-glyceroyl phosphate (R01512, EC 2.7.2.3). Catalysed by phosphoglycerate kinase: pgk (TYPL_3680).
Step 8: 3-Phospho-D-glycerate <=> 2-Phospho-D-glycerate. 2-Phospho-D-glycerate <=> 3-Phospho-D-glycerate (R01518, EC 5.4.2.12). Catalysed by 2,3-bisphosphoglycerate-independent phosphoglycerate mutase: gpmI (TYPL_3650).
Step 9: 2-Phospho-D-glycerate <=> Phosphoenolpyruvate. 2-Phospho-D-glycerate <=> Phosphoenolpyruvate + H2O (R00658, EC 4.2.1.11). Catalysed by enolase 1/2/3: eno (TYPL_3610).
Step 10: Phosphoenolpyruvate => Pyruvate. ATP + Pyruvate <=> ADP + Phosphoenolpyruvate (R00200, EC 2.7.1.40). Catalysed by pyruvate kinase: TYPL_3590.

[Further reactions]
D-Erythrose 4-phosphate + Glycerone phosphate => Sedoheptulose 1,7-bisphosphate. Sedoheptulose 1,7-bisphosphate <=> Glycerone phosphate + D-Erythrose 4-phosphate (R01829, EC 4.1.2.13). Catalysed by fructose-bisphosphate aldolase, class II: fbaA.
Glycine => L-Serine. 5,10-Methylenetetrahydrofolate + Glycine + H2O <=> Tetrahydrofolate + L-Serine (R00945, EC 2.1.2.1). Catalysed by glycine hydroxymethyltransferase: glyA (TYPL_4940).
10-Formyltetrahydrofolate => 5,10-Methenyltetrahydrofolate. 5,10-Methenyltetrahydrofolate + H2O <=> 10-Formyltetrahydrofolate + H+ (R01655, EC 3.5.4.9). Catalysed by methylenetetrahydrofolate dehydrogenase (NADP+) / methenyltetrahydrofolate cyclohydrolase: folD (TYPL_3120).
5,10-Methenyltetrahydrofolate => 5,10-Methylenetetrahydrofolate. 5,10-Methylenetetrahydrofolate + NADP+ <=> 5,10-Methenyltetrahydrofolate + NADPH (R01220, EC 1.5.1.5). Catalysed by methylenetetrahydrofolate dehydrogenase (NADP+) / methenyltetrahydrofolate cyclohydrolase: folD.
D-Ribose 5-phosphate <=> 5-Phospho-alpha-D-ribose 1-diphosphate. ATP + D-Ribose 5-phosphate <=> AMP + 5-Phospho-alpha-D-ribose 1-diphosphate (R01049, EC 2.7.6.1). Catalysed by ribose-phosphate pyrophosphokinase: prs (TYPL_4990).
alpha-D-Glucose 6-phosphate <=> beta-D-Fructose 6-phosphate (R02740, EC 5.3.1.9). Catalysed by glucose-6-phosphate isomerase: TYPL_4610.

[Modules complete in this genome]
Glycolysis, core module involving three-carbon compounds (M00002)
PRPP biosynthesis, ribose-5P => PRPP (M00005)
Glycolysis (Embden-Meyerhof pathway), glucose => pyruvate (M00001)
